Geraniol degradation in Liquorilactobacillus vini DSM 20605
Subsystem of Lactobacillus vini DSM 20605 (Tjmoutinho/Lactobacillus), a genome-scale metabolic model of Liquorilactobacillus vini DSM 20605. It holds 3 reactions and 1 gene.
The model file names no subsystems; reactions are grouped by the subsystem or pathway that their identifiers have in BiGG, VMH, KEGG or MetaCyc, so a group may be only a fragment of its pathway.

- H2O + NAD + Geranial <-> NADH + 2 H+ + Geranic acid in the cytosol. rxn07875 (EC 1.2.1.-, 1.2.1.86), encoded by 1133569_._4_._peg_._381.
- H2O + NAD + (R)-(+)-Citronellal <-> NADH + 2 H+ + Citronellate in the cytosol. rxn07876 (EC 1.2.1.-), encoded by 1133569_._4_._peg_._381.
- H2O + NAD + (S)-(-)-Citronellal <-> NADH + 2 H+ + Citronellate in the cytosol. rxn07885 (EC 1.2.1.-), encoded by 1133569_._4_._peg_._381.